BPE_RA9 (Devlin-Moyer/macaw): glycolysis III (from glucose)
Organism: an organism or community that the file does not name
7 reactions and 7 genes.

1. triosephosphate isomerase;triose-phosphate isomerase;D-glyceraldehyde-3-phosphate aldose-ketose-isomerase;triose phosphate isomerase, EC 5.3.1.1
   D-glyceraldehyde 3-phosphate <=> glycerone phosphate  (system)
   Genes: BP0801

2. phosphoglucose isomerase;glucose-6-phosphate isomerase;Glucose-6-phosphate isomerase;glucose 6-phosphate isomerase;phosphohexose isomerase, EC 5.3.1.9
   D-glucose-6-phosphate <=> beta-D-fructofuranose 6-phosphate  (system)
   Genes: BP3142

3. enolase;phosphoglycerate enolase;phosphopyruvate hydratase, EC 4.2.1.11
   2-phospho-D-glycerate <=> phosphoenolpyruvate + H2O  (system)
   Genes: BP2386

4. pyruvate kinase, EC 2.7.1.40
   ADP + phosphoenolpyruvate + H+ => ATP + pyruvate  (system)
   Genes: BP3333

5. glyceraldehyde-3-phosphate dehydrogenase;glyceraldehyde 3-phosphate dehydrogenase;NAD+-dependent glyceraldehyde-3-phosphate dehydrogenase;NAD-dependent glyceraldehyde-3-phosphate dehydrogenase, EC 1.2.1.12
   D-glyceraldehyde 3-phosphate + NAD+ + phosphate <=> 3-phospho-D-glyceroyl-phosphate + NADH + H+  (system)
   Genes: BP1000

6. phosphoglycerate kinase;3-phosphoglycerate kinase, EC 2.7.2.3
   ATP + 3-phospho-D-glycerate <=> ADP + 3-phospho-D-glyceroyl-phosphate  (system)
   Genes: BP0801 or BP1001

7. 2,3-bisphosphoglycerate-dependent phosphoglycerate mutase, EC 5.4.2.11
   2-phospho-D-glycerate <=> 3-phospho-D-glycerate  (system)
   Genes: BP0607